One subsystem of EMBL GEMs Peptostreptococcus anaerobius VPI 4330 DSM 2949, a genome-scale metabolic model of Peptostreptococcus anaerobius VPI 4330 DSM 2949: 5 reactions and 1 gene.
The model file names no subsystems; reactions are grouped by the subsystem or pathway that their identifiers have in BiGG, VMH, KEGG or MetaCyc, so a group may be only a fragment of its pathway.

1. 5 deoxyribos 5 ylhomocysteinase, EC 4.4.1.21
   H2O + S-Ribosyl-L-homocysteine => L-Homocysteine + D-Ribose  (cytosol)

2. L methionine R oxide reductase  trdrd
   Reduced thioredoxin + L methionine R oxide => H2O + L-Methionine + Oxidized thioredoxin  (cytosol)
   Genes: WP_002845119.1

3. L methionine R oxide  H2O2
   Hydrogen peroxide + L-Methionine => H2O + L methionine R oxide  (cytosol)
   Genes: WP_002845119.1

4. L methionine S oxide reductase  H2O2
   Hydrogen peroxide + L-Methionine => H2O + L Methionine S oxide  (cytosol)
   Genes: WP_002845119.1

5. L methionine S oxide reductase  trdrd, EC 1.8.4.13, 1.8.4.14
   Reduced thioredoxin + L Methionine S oxide => H2O + L-Methionine + Oxidized thioredoxin  (cytosol)
   Genes: WP_002845119.1

Subsystem: Amino acids and related molecules